Pathway: beta-Alanine metabolism - Xanthomonas sp. SI
KEGG pathway xai00410
Organism: Xanthomonas sp. SI (Prokaryotes > Bacteria > other Gammaproteobacteria > Xanthomonas)
Genes are placed on KEGG's reference pathway by orthology. The organism may not use every step.
Only part of this genome's gene assignments is listed here.
Class: Metabolism > Metabolism of other amino acids

Reactions:
* Propenoyl-CoA <=> 3-Hydroxypropionyl-CoA. 3-Hydroxypropionyl-CoA <=> Propenoyl-CoA + H2O (R03045, EC 4.2.1.17). Catalysed by 3-hydroxyacyl-CoA dehydrogenase / enoyl-CoA hydratase / 3-hydroxybutyryl-CoA epimerase: HEP75_02890.
* 3-Oxopropanoate => Acetyl-CoA. 3-Oxopropanoate + CoA + NAD+ <=> Acetyl-CoA + CO2 + NADH + H+ (R00705, EC 1.2.1.18, 1.2.1.27). Catalysed by malonate-semialdehyde dehydrogenase (acetylating) / methylmalonate-semialdehyde dehydrogenase: HEP75_01629.
* 3-Oxopropanoate => Acetyl-CoA. 3-Oxopropanoate + CoA + NADP+ <=> Acetyl-CoA + CO2 + NADPH + H+ (R00706, EC 1.2.1.18). Catalysed by malonate-semialdehyde dehydrogenase (acetylating) / methylmalonate-semialdehyde dehydrogenase: HEP75_01629.
* 3-Oxopropanoate <=> beta-Alanine. L-Alanine + 3-Oxopropanoate <=> Pyruvate + beta-Alanine (R00907, EC 2.6.1.18). Catalysed by beta-alanine--pyruvate transaminase: HEP75_01631.
* beta-Alanine <=> 3-Oxopropanoate. beta-Alanine + 2-Oxoglutarate <=> 3-Oxopropanoate + L-Glutamate (R00908, EC 2.6.1.19). Catalysed by 4-aminobutyrate aminotransferase / (S)-3-amino-2-methylpropionate transaminase / 5-aminovalerate transaminase: HEP75_02030.
* beta-Alanine => Pantothenate. ATP + (R)-Pantoate + beta-Alanine <=> AMP + Diphosphate + Pantothenate (R02473, EC 6.3.2.1). Catalysed by pantoate--beta-alanine ligase: HEP75_02173.
* L-Aspartate => beta-Alanine. L-Aspartate <=> beta-Alanine + CO2 (R00489, EC 4.1.1.11). Catalysed by aspartate 1-decarboxylase: HEP75_02174.
